Arginine and proline metabolism in Serratia symbiotica str. 'Cinara cedri'
Subsystem of Path2Models BMID000000141640, a genome-scale metabolic model of Serratia symbiotica str. 'Cinara cedri'. It holds 2 reactions and 1 gene.
The model assigns no subsystems; reactions are grouped by the KEGG pathway of their KEGG reaction, so a group may be only a fragment of its pathway. Arrows are two-way because the pipeline did not curate directions.

reaction | equation | compartment | EC | gene rule | PMID
acetyl-CoA:putrescine N-acetyltransferase | H(+) + N-acetylputrescinium + CoA <-> putrescine + acetyl-CoA(4-) | intracellular | 2.3.1.57 | SCc_301 | -
N-Acetylputrescine acetylhydrolase | putrescine + acetate <-> N-acetylputrescinium + H2O | intracellular | 3.5.1.62 | SCc_301 | -